One subsystem of Path2Models BMID000000141945, a genome-scale metabolic model of Waddlia chondrophila (strain ATCC VR-1470 / WSU 86-1044): 8 reactions and 8 genes.
The model assigns no subsystems; reactions are grouped by the KEGG pathway of their KEGG reaction, so a group may be only a fragment of its pathway. Arrows are two-way because the pipeline did not curate directions.

- CO(2) + D-ribulose 5-phosphate(2-) + NADPH ⇌ 6-phosphonatooxy-D-gluconate + NADP(+) in the intracellular. 6-phospho-D-gluconate:NADP+ 2-oxidoreductase (decarboxylating) (EC 1.1.1.-, 1.1.1.44), encoded by wcw_0356 or MetaCyc_GHGA_356_MONOMER.
- H(+) + 6-O-phosphono-D-glucono-1,5-lactone + NADPH ⇌ NADP(+) + beta-D-glucose 6-phosphate(2-) in the intracellular. D-glucose-6-phosphate:NADP+ 1-oxidoreductase (EC 1.1.1.49), encoded by wcw_1132 or MetaCyc_GHGA_1132_MONOMER.
- CO(2) + 2-oxoglutarate + NADPH ⇌ NADP(+) + isocitrate(3-) in the intracellular. Isocitrate:NADP+ oxidoreductase (decarboxylating) (EC 1.1.1.42), encoded by wcw_1730.
- H2O + R-S-Cysteinylglycine ⇌ S-alkyl-L-cysteine + glycine in the intracellular. R04951 (EC 3.4.11.1, 3.4.11.2, 3.4.11.23, 3.4.13.-), encoded by wcw_0972.
- H2O + L-cysteinylglycine ⇌ glycine + L-cysteine zwitterion in the intracellular. L-cysteinylglycine dipeptidase (EC 3.4.11.1, 3.4.11.2, 3.4.11.23, 3.4.13.-, 3.4.13.18, 3.4.13.3), encoded by wcw_0972 or MetaCyc_GHGA_972_MONOMER.
- 2 H2O + ATP + 5-oxo-L-prolinate ⇌ H(+) + ADP + L-glutamate + phosphate in the intracellular. 5-oxo-L-proline amidohydrolase (ATP-hydrolysing) (EC 3.5.2.9), encoded by MetaCyc_GHGA_137_MONOMER.
- H(+) + an L-amino acid + 5-oxo-L-prolinate ⇌ 5-L-glutamyl amino acid in the intracellular. (5-L-Glutamyl)-L-amino-acid 5-glutamyltransferase (cyclizing) (EC 2.3.2.4), no gene assigned.
- H(+) + an L-amino acid + glutathione ⇌ 5-L-glutamyl amino acid + L-cysteinylglycine in the intracellular. glutathione:L-amino-acid 5-glutamyltransferase (EC 2.3.2.2), no gene assigned.

Genes: wcw_0356, MetaCyc_GHGA_356_MONOMER, wcw_1132, MetaCyc_GHGA_1132_MONOMER, wcw_1730, wcw_0972, MetaCyc_GHGA_972_MONOMER, MetaCyc_GHGA_137_MONOMER

Subsystem: Glutathione metabolism